# Cobalamin transport and metabolism - Pseudomonas sp. W03
KEGG pathway pswo04980
Organism: Pseudomonas sp. W03 (Prokaryotes > Bacteria > other Gammaproteobacteria > Pseudomonas)
Derived from the reference map by orthology, which does not show that the pathway is active here.
Class: Organismal Systems > Digestive system

[Interactions and regulation (reference wiring, genes placed by orthology)]
  SD196_05495 [MMAB] activates Cob(II)alamin by binding.

[Genes]
  SD196_05495: cob(I)yrinic acid a,c-diamide adenosyltransferase [K00798; EC 2.5.1.17]
  metH (SD196_11150): (GenBank) methionine synthase [K00548; EC 2.1.1.13]
